Pathway: Alanine, aspartate and glutamate metabolism - Helicobacter pylori J99
KEGG pathway hpj00250
Organism: Helicobacter pylori J99 (Prokaryotes > Bacteria > Campylobacterota > Helicobacter)
Projected from a reference pathway through KEGG orthologs, so not all of it need apply to this organism.
Class: Metabolism > Amino acid metabolism

Reactions
* L-Glutamate <=> Ammonia + 2-Oxoglutarate. L-Glutamate + NADP+ + H2O <=> 2-Oxoglutarate + Ammonia + NADPH + H+ (R00248, EC 1.4.1.4). Catalysed by glutamate dehydrogenase (NADP+): gdhA (jhp_1001).
* L-Glutamate => L-Glutamine. ATP + L-Glutamate + Ammonia <=> ADP + Orthophosphate + L-Glutamine (R00253, EC 6.3.1.2). Catalysed by glutamine synthetase: glnA (jhp_0461).
* L-Glutamine => Ammonia + L-Glutamate. L-Glutamine + H2O <=> L-Glutamate + Ammonia (R00256, EC 6.3.5.5). Catalysed by carbamoyl-phosphate synthase large subunit: carB (jhp_0853); carbamoyl-phosphate synthase small subunit: carA (jhp_1158).
* L-Glutamine => Carbamoyl phosphate. 2 ATP + L-Glutamine + HCO3- + H2O <=> 2 ADP + Orthophosphate + L-Glutamate + Carbamoyl phosphate (R00575, EC 6.3.5.5). Catalysed by carbamoyl-phosphate synthase large subunit: carB; carbamoyl-phosphate synthase small subunit: carA.
* L-Glutamine => D-Glucosamine 6-phosphate. L-Glutamine + D-Fructose 6-phosphate <=> L-Glutamate + D-Glucosamine 6-phosphate (R00768, EC 2.6.1.16). Catalysed by glutamine---fructose-6-phosphate transaminase (isomerizing): glmS (jhp_1420).
* (S)-1-Pyrroline-5-carboxylate <=> L-Glutamate. (S)-1-Pyrroline-5-carboxylate + NAD+ + 2 H2O <=> L-Glutamate + NADH + H+ (R00707, EC 1.2.1.88). Catalysed by RHH-type transcriptional regulator, proline utilization regulon repressor / proline dehydrogenase / delta 1-pyrroline-5-carboxylate dehydrogenase: putA (jhp_0048).
* (S)-1-Pyrroline-5-carboxylate <=> L-Glutamate. (S)-1-Pyrroline-5-carboxylate + NADP+ + 2 H2O <=> L-Glutamate + NADPH + H+ (R00708, EC 1.2.1.88). Catalysed by RHH-type transcriptional regulator, proline utilization regulon repressor / proline dehydrogenase / delta 1-pyrroline-5-carboxylate dehydrogenase: putA.
* Pyruvate => L-Alanine. L-Alanine + NAD+ + H2O <=> Pyruvate + Ammonia + NADH + H+ (R00396, EC 1.4.1.1). Catalysed by alanine dehydrogenase: ald (jhp_1428).
* L-Aspartate <=> Oxaloacetate. L-Aspartate + 2-Oxoglutarate <=> Oxaloacetate + L-Glutamate (R00355, EC 2.6.1.1). Catalysed by aspartate aminotransferase: aspB (jhp_0615).
* L-Asparagine => L-Aspartate. L-Asparagine + H2O <=> L-Aspartate + Ammonia (R00485, EC 3.5.1.1). Catalysed by L-asparaginase: ansB (jhp_0661).
* L-Aspartate => Fumarate. L-Aspartate <=> Fumarate + Ammonia (R00490, EC 4.3.1.1). Catalysed by aspartate ammonia-lyase: aspA (jhp_0594).
* L-Aspartate => N6-(1,2-Dicarboxyethyl)-AMP. GTP + IMP + L-Aspartate <=> GDP + Orthophosphate + N6-(1,2-Dicarboxyethyl)-AMP (R01135, EC 6.3.4.4). Catalysed by adenylosuccinate synthase: purA (jhp_0239).
* N6-(1,2-Dicarboxyethyl)-AMP => Fumarate. N6-(1,2-Dicarboxyethyl)-AMP <=> Fumarate + AMP (R01083, EC 4.3.2.2). Catalysed by adenylosuccinate lyase: purB (jhp_1039).
* L-Aspartate => N-Carbamoyl-L-aspartate. Carbamoyl phosphate + L-Aspartate <=> Orthophosphate + N-Carbamoyl-L-aspartate (R01397, EC 2.1.3.2). Catalysed by aspartate carbamoyltransferase catalytic subunit: pyrB (jhp_0341).

Compounds on the reference map, across all species
Ammonia; Pyruvate; L-Glutamate; 2-Oxoglutarate; Oxaloacetate; L-Alanine; Succinate; L-Aspartate; L-Glutamine; Fumarate; L-Asparagine; Citrate; Carbamoyl phosphate; Succinate semialdehyde; 4-Aminobutanoate; D-Glucosamine 6-phosphate; D-Aspartate; N-Carbamoyl-L-aspartate; 2-Oxoglutaramate; N-Acetyl-L-aspartate; 2-Oxosuccinamate; 5-Phosphoribosylamine; N-(L-Arginino)succinate; N6-(1,2-Dicarboxyethyl)-AMP; (S)-1-Pyrroline-5-carboxylate; N-Acetylaspartylglutamate; beta-Citryl-L-glutamate; N-Acetylaspartylglutamylglutamate

Related pathways
* Glycolysis / Gluconeogenesis; Citrate cycle (TCA cycle); Arginine biosynthesis; Purine metabolism; Pyrimidine metabolism; Glycine, serine and threonine metabolism; Monobactam biosynthesis; Lysine biosynthesis; Arginine and proline metabolism; beta-Alanine metabolism; Cyanoamino acid metabolism; D-Amino acid metabolism; Glutathione metabolism; Amino sugar and nucleotide sugar metabolism; Pyruvate metabolism; Glyoxylate and dicarboxylate metabolism; Butanoate metabolism; Nicotinate and nicotinamide metabolism; Pantothenate and CoA biosynthesis; Porphyrin metabolism; Nitrogen metabolism
